Lactobacillus paracasei strain DPC4536 (Tjmoutinho/Lactobacillus), a genome-scale metabolic model of Lacticaseibacillus paracasei: subsystems with one or two reactions
The model file names no subsystems; reactions are grouped by the subsystem or pathway that their identifiers have in BiGG, VMH, KEGG or MetaCyc, so a group may be only a fragment of its pathway.

Biosynthesis of siderophore group nonribosomal peptides
1. Isochorismate pyruvate-hydrolase (rxn02177_c), EC 3.3.2.1
   H2O + Isochorismate → Pyruvate + 2,3-Dihydroxy-2,3-dihydrobenzoate  (cytosol)
   Genes: 1597__SBML_DOTsSBML_DOT__peg_._2773 or 1597__SBML_DOTsSBML_DOT__peg_._2774

Limonene and pinene degradation
1. trans-2-Methyl-5-isopropylhexa-2,5-dienal dehydrogenase (rxn04271_c), EC 1.2.1.-
   H2O + NAD + trans-2-Methyl-5-isopropylhexa-2,5-dienal ⇌ NADH + 2 H+ + trans-2-Methyl-5-isopropylhexa-2,5-dienoic acid  (cytosol)
   Genes: 1597__SBML_DOTsSBML_DOT__peg_._3120
2. cis-2-Methyl-5-isopropylhexa-2,5-dienal dehydrogenase (rxn04270_c), EC 1.2.1.-
   H2O + NAD + cis-2-Methyl-5-isopropylhexa-2,5-dienal ⇌ NADH + 2 H+ + cis-2-Methyl-5-isopropylhexa-2,5-dienoic acid  (cytosol)
   Genes: 1597__SBML_DOTsSBML_DOT__peg_._3120

S-adenosyl-L-methionine cycle I
1. S-ribosylhomocysteine lyase (rxn05958_c), EC 4.4.1.21
   S-Ribosylhomocysteine → Homocysteine + 4-5-dihydroxy-2-3-pentanedione  (cytosol)
   Genes: 1597__SBML_DOTsSBML_DOT__peg_._705

superpathway of purines degradation in plants
1. Guanosine aminohydrolase (rxn01547_c), EC 3.5.4.15
   H2O + H+ + Guanosine ⇌ NH3 + Xanthosine  (cytosol)
   Genes: 1597__SBML_DOTsSBML_DOT__peg_._1578

glycerol-3-phosphate to cytochrome bo oxidase electron transfer
1. sn-glycerol 3-phosphate:ubiquinone-8 oxidoreductase (rxn08556_c), EC 1.1.5.3, 1.1.99.5
   Glycerol-3-phosphate + Ubiquinone-8 → Glycerone-phosphate + Ubiquinol-8  (cytosol)
   Genes: 1597__SBML_DOTsSBML_DOT__peg_._545
2. anaerobic glycerol-3-phosphate dehydrogenase (rxn08558_c), EC 1.1.5.3, 1.1.99.5
   Glycerol-3-phosphate + 2-Demethylmenaquinone 8 → Glycerone-phosphate + 2-Demethylmenaquinol 8  (cytosol)
   Genes: 1597__SBML_DOTsSBML_DOT__peg_._545

superpathway of (Kdo)2-lipid A biosynthesis
1. D-arabinose-5-phosphate aldose-ketose-isomerase (rxn01117_c), EC 5.3.1.13
   D-Arabinose5-phosphate ⇌ D-Ribulose5-phosphate  (cytosol)
   Genes: 1597__SBML_DOTsSBML_DOT__peg_._2683

(aminomethyl)phosphonate degradation
1. diphosphate phosphohydrolase (rxn00001_c), EC 3.6.1.1
   H2O + PPi → 2 Phosphate + H+  (cytosol)
   Genes: 1597__SBML_DOTsSBML_DOT__peg_._1563 or 1597__SBML_DOTsSBML_DOT__peg_._1699

Phosphonate and phosphinate metabolism
1. CTP:ethanolamine-phosphate cytidylyltransferase (rxn02961_c), EC 2.7.7.14
   CTP + Ciliatine ⇌ PPi + H+ + CMPciliatine  (cytosol)
   Genes: 1597__SBML_DOTsSBML_DOT__peg_._1876

2-deoxy-D-glucose 6-phosphate degradation
1. 2-deoxy-D-gluconate 3-dehydrogenase (rxn02842_c), EC 1.1.1.125
   NAD + 2-Deoxy-D-gluconate ⇌ NADH + H+ + 3-Dehydro-2-deoxy-D-gluconate  (cytosol)
   Genes: 1597__SBML_DOTsSBML_DOT__peg_._2684

pyruvate fermentation to opines
1. N-(D-1-carboxyethyl)-beta-alanine:NAD+ oxidoreductase (beta-alanine-forming) (rxn00655_c), EC 1.5.1.26
   H2O + NAD + beta-Alanopine ⇌ NADH + Pyruvate + H+ + beta-Alanine  (cytosol)
   Genes: 1597__SBML_DOTsSBML_DOT__peg_._1532

Phenylalanine metabolism
1. acetaldehyde:NAD+ oxidoreductase (CoA-acetylating) (rxn00171_c), EC 1.2.1.10
   NAD + CoA + Acetaldehyde ⇌ NADH + Acetyl-CoA + H+  (cytosol)
   Genes: 1597__SBML_DOTsSBML_DOT__peg_._713
2. L-Phenylalanine:2-oxoglutarate aminotransferase (rxn00493_c), EC 2.6.1.1, 2.6.1.5, 2.6.1.57
   2-Oxoglutarate + L-Phenylalanine ⇌ L-Glutamate + Phenylpyruvate  (cytosol)
   Genes: (1597__SBML_DOTsSBML_DOT__peg_._316 or 1597__SBML_DOTsSBML_DOT__peg_._778) or (1597__SBML_DOTsSBML_DOT__peg_._1576 or 1597__SBML_DOTsSBML_DOT__peg_._1587)

Fatty Acid Degradation
1. Acetyl-CoA:acetyl-CoA C-acetyltransferase (rxn00178_c), EC 2.3.1.9
   2 Acetyl-CoA ⇌ CoA + Acetoacetyl-CoA  (cytosol)
   Genes: 1597__SBML_DOTsSBML_DOT__peg_._1978 or 1597__SBML_DOTsSBML_DOT__peg_._1978
2. primary_alcohol:NAD+ oxidoreductase (rxn05871_c), EC 1.1.1.1, 1.1.1.71
   NAD + 1-Alcohol ⇌ NADH + H+ + RCHO  (cytosol)
   Genes: 1597__SBML_DOTsSBML_DOT__peg_._2195 or 1597__SBML_DOTsSBML_DOT__peg_._713

Steroid biosynthesis
1. rxn07312 (rxn07312_c), EC 2.1.1.41
   S-Adenosyl-L-methionine + Cycloartenol ⇌ S-Adenosyl-homocysteine + H+ + 24-Methylenecycloartanol  (cytosol)
   Genes: 1597__SBML_DOTsSBML_DOT__peg_._1531
2. S-Adenosyl-L-methionine:zymosterol C-methyltransferase (rxn03063_c), EC 2.1.1.41
   S-Adenosyl-L-methionine + Zymosterol ⇌ S-Adenosyl-homocysteine + H+ + Fecosterol  (cytosol)
   Genes: 1597__SBML_DOTsSBML_DOT__peg_._1531

fructan biosynthesis
1. sucrose:sucrose 1'-beta-D-fructosyltransferase (rxn00012_c), EC 2.4.1.99
   2 Sucrose ⇌ D-Glucose + 1F-beta-D-Fructosylsucrose  (cytosol)
   Genes: 1597__SBML_DOTsSBML_DOT__peg_._1997 or 1597__SBML_DOTsSBML_DOT__peg_._2788 or 1597__SBML_DOTsSBML_DOT__peg_._655

glycerol degradation I
1. glycerol transport in/out via diffusion reversible (rxn05581_c)
   Glycerol [cytosol] ⇌ Glycerol [extracellular]
   Genes: 1597__SBML_DOTsSBML_DOT__peg_._544 or 1597__SBML_DOTsSBML_DOT__peg_._742

citrate lyase activation
1. ATP:3'-dephospho-CoA 5-triphosphoribosyltransferase (rxn09320_c), EC 2.4.2.52, 2.7.8.25
   ATP + Dephospho-CoA ⇌ Adenine + 2'-(5''-triphosphoribosyl)-3'-dephospho-CoA  (cytosol)
   Genes: 1597__SBML_DOTsSBML_DOT__peg_._1210

Clavulanic acid biosynthesis
1. rxn03762 (rxn03762_c), EC 2.5.1.66
   L-Arginine + Glyceraldehyde3-phosphate ⇌ Phosphate + H+ + L-N2-(2-Carboxyethyl)arginine  (cytosol)
   Genes: 1597__SBML_DOTsSBML_DOT__peg_._2557

Synthesis and degradation of ketone bodies
1. acetyl-CoA:acetoacetyl-CoA C-acetyltransferase (thioester-hydrolysing, carboxymethyl-forming) (rxn01454_c), EC 2.3.3.10, 4.1.3.5
   H2O + Acetyl-CoA + Acetoacetyl-CoA → CoA + H+ + HMG-CoA  (cytosol)
   Genes: 1597__SBML_DOTsSBML_DOT__peg_._1976

Arachidonic acid metabolism
1. Glutathione: 15-HPETE oxidoreductase (rxn04841_c), EC 1.11.1.9
   2 GSH + 15(S)-HPETE ⇌ H2O + Oxidized glutathione + 15(S)-HETE  (cytosol)
   Genes: 1597__SBML_DOTsSBML_DOT__peg_._801
2. Glutathione: 5-HPETE oxidoreductase (rxn04840_c), EC 1.11.1.9
   2 GSH + 5(S)-HPETE ⇌ H2O + Oxidized glutathione + 5-HETE  (cytosol)
   Genes: 1597__SBML_DOTsSBML_DOT__peg_._801

Ether lipid metabolism
1. rxn07261 (rxn07261_c), EC 2.7.8.1
   CMP + 2 H+ + Plasmenylethanolamine ⇌ CDPethanolamine + 1-Alkenyl-2-acylglycerol  (cytosol)
   Genes: 1597__SBML_DOTsSBML_DOT__peg_._1413
2. CDPethanolamine:1-alkyl-2-acylglycerol ethanolaminephosphotransferase (rxn07100_c), EC 2.7.8.1
   CDPethanolamine + 1-Alkyl-2-acylglycerol ⇌ CMP + 2 H+ + 1-Alkyl-2-acylglycerophosphoethanolamine  (cytosol)
   Genes: 1597__SBML_DOTsSBML_DOT__peg_._1413

Lipoic acid metabolism
1. ATP:lipoate adenylyltransferase (rxn07584_c), EC 2.7.7.63
   ATP + Lipoate ⇌ PPi + Lipoyl-AMP  (cytosol)
   Genes: 1597__SBML_DOTsSBML_DOT__peg_._1625

succinoglycan biosynthesis
1. UDP galactose:undecaprenyl-phosphate galactose phosphotransferase (rxn01119_c), EC 2.7.8.6
   UDP-galactose + Undecaprenylphosphate ⇌ UMP + alpha-D-Galactosyl-diphosphoundecaprenol  (cytosol)
   Genes: 1597__SBML_DOTsSBML_DOT__peg_._1332 or 1597__SBML_DOTsSBML_DOT__peg_._2021

Selenocompound metabolism
1. selenophosphate:L-seryl-tRNASec selenium transferase (rxn09244_c), EC 2.9.1.1
   H+ + Selenophosphate + L-Seryl-tRNA(Sec) ⇌ Phosphate + L-Selenocysteinyl-tRNA(Sec)  (cytosol)
   Genes: 1597__SBML_DOTsSBML_DOT__peg_._1882 or 1597__SBML_DOTsSBML_DOT__peg_._885

superoxide radicals degradation
1. Superoxide:superoxide oxidoreductase (rxn00206_c), EC 1.15.1.1
   2 H+ + 2 O2- → O2 + H2O2  (cytosol)
   Genes: 1597__SBML_DOTsSBML_DOT__peg_._3014

Polycyclic aromatic hydrocarbon degradation
1. rxn03921 (rxn03921_c), EC 1.2.1.-
   H2O + NAD + 1-Hydroxy-2-naphthaldehyde ⇌ NADH + 2 H+ + 1-Hydroxy-2-naphthoate  (cytosol)
   Genes: 1597__SBML_DOTsSBML_DOT__peg_._3120
2. 2-formylbenzoate:NAD+ oxidoreductase (rxn03915_c), EC 1.2.1.78
   H2O + NAD + o-Formylbenzoic acid ⇌ NADH + 2 H+ + Phthalate  (cytosol)
   Genes: 1597__SBML_DOTsSBML_DOT__peg_._3120

Lysine degradation
1. 6-Amino-2-oxohexanoate cyclation (rxn02916_c)
   2-Oxo-6-aminocaproate → H2O + H+ + delta1-Piperideine-2-carboxylate  (cytosol)
2. N2-(D-1-carboxylethyl)-L-lysine:NADP+ oxidoreductase (L-lysine-forming) (rxn00314_c), EC 1.5.1.16
   H2O + NADP + Lysopine ⇌ NADPH + Pyruvate + L-Lysine + H+  (cytosol)
   Genes: 1597__SBML_DOTsSBML_DOT__peg_._2001

Flavone and flavonol biosynthesis
1. S-Adenosyl-L-methionine:5,7,4'-trihydroxyflavone 4'-O-methyltransferase (rxn02548_c), EC 2.1.1.75
   S-Adenosyl-L-methionine + Apigenin ⇌ S-Adenosyl-homocysteine + H+ + Acacetin  (cytosol)
   Genes: 1597__SBML_DOTsSBML_DOT__peg_._368

rubber biosynthesis
1. Farnesyl diphosphate:Isopentenyl diphosphate farnesyl cistransferase (rxn03843_c), EC 2.5.1.-
   Isopentenyldiphosphate + Farnesyldiphosphate → PPi + H+ + trans,trans,cis-Geranylgeranyl diphosphate  (cytosol)
   Genes: 1597__SBML_DOTsSBML_DOT__peg_._1759

Nitrogen metabolism
1. nitrite:NADP+ oxidoreductase (rxn00572_c), EC 1.7.1.2, 1.7.1.3
   H2O + NADP + Nitrite ⇌ NADPH + H+ + Nitrate  (cytosol)
   Genes: 1597__SBML_DOTsSBML_DOT__peg_._819

sophoraflavanone G biosynthesis
1. dimethylallyl-diphosphate:leachianone-G 2''-dimethylallyltransferase (rxn14090_c), EC 2.5.1.71
   DMAPP + Leachianone G ⇌ PPi + H+ + Sophoraflavanone G  (cytosol)
   Genes: 1597__SBML_DOTsSBML_DOT__peg_._1845

glycerol degradation V
1. Phosphoenolpyruvate:glycerone phosphotransferase (rxn00745_c), EC 2.7.1.121
   Phosphoenolpyruvate + Glycerone ⇌ Pyruvate + Glycerone-phosphate  (cytosol)
   Genes: 1597__SBML_DOTsSBML_DOT__peg_._244 or 1597__SBML_DOTsSBML_DOT__peg_._244 or 1597__SBML_DOTsSBML_DOT__peg_._245 or 1597__SBML_DOTsSBML_DOT__peg_._246

heterolactic fermentation
1. rxn11040 (rxn11040_c), EC 1.1.1.343, 1.1.1.44
   NAD + 6-Phospho-D-gluconate ⇌ NADH + CO2 + D-Ribulose5-phosphate  (cytosol)
   Genes: 1597__SBML_DOTsSBML_DOT__peg_._156 or 1597__SBML_DOTsSBML_DOT__peg_._1869

ATP biosynthesis
1. F(1)-ATPase (rxn10042_c), EC 3.6.3.14, 7.1.2.2
   ADP [cytosol] + Phosphate [cytosol] + 4 H+ [extracellular] ⇌ H2O [cytosol] + ATP [cytosol] + 3 H+ [cytosol]
   Genes: 1597__SBML_DOTsSBML_DOT__peg_._1215 and 1597__SBML_DOTsSBML_DOT__peg_._1216 and 1597__SBML_DOTsSBML_DOT__peg_._1217 and 1597__SBML_DOTsSBML_DOT__peg_._1218 and 1597__SBML_DOTsSBML_DOT__peg_._1219

D-Alanine metabolism
1. alanine racemase (rxn00283_c), EC 5.1.1.1
   L-Alanine ⇌ D-Alanine  (cytosol)
   Genes: 1597__SBML_DOTsSBML_DOT__peg_._2546 or 1597__SBML_DOTsSBML_DOT__peg_._141
2. D-AlanineD-Alanine ligase (ADP-forming) (rxn00851_c), EC 6.3.2.4
   ATP + 2 D-Alanine → ADP + Phosphate + H+ + Ala-Ala  (cytosol)

Lipopolysaccharide biosynthesis
1. CTP:3-deoxy-D-manno-octulosonate cytidylyltransferase (rxn02405_c), EC 2.7.7.38
   CTP + KDO → PPi + H+ + CMP-KDO  (cytosol)
   Genes: 1597__SBML_DOTsSBML_DOT__peg_._1758

superpathway of methylglyoxal degradation
1. D-lactate dehydrogenase (rxn08783_c), EC 1.1.-.-, 1.1.2.4, 1.1.5.-
   D-Lactate + Ubiquinone-8 → Pyruvate + Ubiquinol-8  (cytosol)
   Genes: 1597__SBML_DOTsSBML_DOT__peg_._317 or 1597__SBML_DOTsSBML_DOT__peg_._48

dibenzothiophene desulfurization
1. 2'-hydroxybiphenyl-2-sulfinate sulfohydrolase (rxn05060_c), EC 3.13.1.3
   H2O + 2'-Hydroxybiphenyl-2-sulfinate ⇌ Sulfite + 2-Biphenylol  (cytosol)
   Genes: 1597__SBML_DOTsSBML_DOT__peg_._2669 or 1597__SBML_DOTsSBML_DOT__peg_._890 or 1597__SBML_DOTsSBML_DOT__peg_._891

lactose degradation II
1. 3-Ketolactose galactohydrolase (rxn03273_c), EC 3.2.1.23
   H2O + 3-Ketolactose ⇌ beta-D-Glucose + 3-Keto-beta-D-galactose  (cytosol)
   Genes: 1597__SBML_DOTsSBML_DOT__peg_._418

Carotenoid biosynthesis
1. violaxanthin-neoxanthin isomerase (epoxide-opening) (rxn04757_c), EC 5.3.99.9
   Violaxanthin ⇌ Neoxanthin  (cytosol)
   Genes: 1597__SBML_DOTsSBML_DOT__peg_._3144 or 1597__SBML_DOTsSBML_DOT__peg_._340
2. violaxanthin-neoxanthin isomerase (epoxide-opening) (rxn04760_c), EC 5.3.99.9
   9'-cis-Neoxanthin ⇌ 9-cis-Violaxanthin  (cytosol)
   Genes: 1597__SBML_DOTsSBML_DOT__peg_._3144 or 1597__SBML_DOTsSBML_DOT__peg_._340

Cyanoamino acid metabolism
1. (Z)-phenylacetaldehyde-oxime hydro-lyase (rxn07454_c), EC 4.99.1.7
   (Z)-Phenylacetaldehyde oxime ⇌ H2O + Benzyl cyanide  (cytosol)
   Genes: 1597__SBML_DOTsSBML_DOT__peg_._2546

ophiobolin F biosynthesis
1. geranylgeranyl-diphosphate:isopentenyl-diphosphate transtransferase (rxn05287_c), EC 2.5.1.81
   Isopentenyldiphosphate + Geranylgeranyl diphosphate → PPi + H+ + pendp  (cytosol)
   Genes: (1597__SBML_DOTsSBML_DOT__peg_._2276 or 1597__SBML_DOTsSBML_DOT__peg_._306) or 1597__SBML_DOTsSBML_DOT__peg_._2275

Metabolism of xenobiotics by cytochrome P450
1. Trichloroethanol:NAD+ oxidoreductase (rxn04908_c), EC 1.1.1.1
   NADH + H+ + Chloral hydrate ⇌ H2O + NAD + Trichloroethanol  (cytosol)
   Genes: 1597__SBML_DOTsSBML_DOT__peg_._2195 or 1597__SBML_DOTsSBML_DOT__peg_._713

Glycosphingolipid biosynthesis - ganglio series
1. CMP-N-acetylneuraminate:alpha-N-acetylneuraminyl-2,3-beta-D-galactoside alpha-2,8-N-acetylneuraminyltransferase (rxn06735_c), EC 2.4.99.8
   CMP-N-acetylneuraminate + GM3 ⇌ CMP + H+ + GD3  (cytosol)
   Genes: 1597__SBML_DOTsSBML_DOT__peg_._1824
2. D-Galactosyl-N-acetyl-D-galactosaminyl-(N-acetylneuraminyl)-D- galactosyl-D-glucosylceramide galactohydrolase (rxn11612_c), EC 3.2.1.23
   H2O + GM1 ⇌ Galactose + GM2  (cytosol)
   Genes: 1597__SBML_DOTsSBML_DOT__peg_._418

Benzoate degradation
1. 4-Carboxymuconolactone carboxy-lyase (rxn02483_c), EC 4.1.1.44
   H+ + 4-Carboxymuconolactone → CO2 + 3-oxoadipate-enol-lactone  (cytosol)
   Genes: 1597__SBML_DOTsSBML_DOT__peg_._1265 or 1597__SBML_DOTsSBML_DOT__peg_._1266
2. 4-hydroxybenzoate,NADH:oxygen oxidoreductase (1-hydroxylating, decarboxylating) (rxn00961_c), EC 1.14.13.64
   H2O + NAD + CO2 + Quinol → NADH + O2 + 2 H+ + 4-Hydroxybenzoate  (cytosol)

long-chain fatty acid activation
1. acyl-coenzyme A ligase (rxn09449_c), EC 6.2.1.3
   ATP + CoA + ocdca → PPi + AMP + H+ + strcoa  (cytosol)
   Genes: 1597__SBML_DOTsSBML_DOT__peg_._2441
2. acyl-coenzyme A ligase (rxn05736_c), EC 6.2.1.3
   ATP + CoA + Myristic acid → PPi + AMP + H+ + Myristoyl-CoA  (cytosol)
   Genes: 1597__SBML_DOTsSBML_DOT__peg_._2441

vicianin bioactivation
1. rxn02604 (rxn02604_c), EC 3.2.1.119
   Mandelonitrile + Vicianose ⇌ H2O + (R)-Vicianin  (cytosol)
   Genes: 1597__SBML_DOTsSBML_DOT__peg_._2698

L-lysine biosynthesis V
1. rxn04658 (rxn04658_c), EC 1.2.1.-
   NADPH + H+ + N2-Acetyl-L-aminoadipyl-delta-phosphate → NADP + Phosphate + N2-Acetyl-L-aminoadipate semialdehyde  (cytosol)
   Genes: 1597__SBML_DOTsSBML_DOT__peg_._3120

superpathway of cytosolic glycolysis (plants), pyruvate dehydrogenase and TCA cycle
1. 2-Oxoglutarate dehydrogenase complex (rxn08094_c), EC 1.2.1.M9, 1.2.4.2, 1.8.1.4
   NAD + CoA + 2-Oxoglutarate ⇌ NADH + CO2 + Succinyl-CoA  (cytosol)
   Genes: 1597__SBML_DOTsSBML_DOT__peg_._256

Drug metabolism - other enzymes
1. 5-fluorouridine monophosphate:diphosphate phospho-alpha-D-ribosyl-transferase (rxn11759_c), EC 2.4.2.10
   PRPP + 5-FU ⇌ PPi + 5-Fluorouridine monophosphate  (cytosol)
   Genes: 1597__SBML_DOTsSBML_DOT__peg_._1943
2. 5'-deoxy-5-fluorocytidine aminohydrolase (rxn11749_c), EC 3.5.4.5
   H2O + H+ + 5'-Deoxy-5-fluorocytidine ⇌ NH3 + Doxifluridine  (cytosol)
   Genes: 1597__SBML_DOTsSBML_DOT__peg_._1827

C5-Branched dibasic acid metabolism
1. methyloxaloacetate carboxy-lyase (2-oxobutanoate-forming) (rxn00736_c), EC 4.1.1.3
   CO2 + 2-Oxobutyrate ⇌ H+ + Methyloxaloacetate  (cytosol)
   Genes: 1597__SBML_DOTsSBML_DOT__peg_._1669

Tyrosine metabolism
1. 4-Hydroxyphenylpyruvate:oxygen oxidoreductase (decarboxylating) (rxn00033_c), EC 1.2.3.13
   O2 + 2 p-hydroxyphenylpyruvate ⇌ 2 CO2 + 2 4-Hydroxyphenylacetate  (cytosol)
   Genes: 1597__SBML_DOTsSBML_DOT__peg_._1974 or 1597__SBML_DOTsSBML_DOT__peg_._332
2. 3,4-Dihydroxyphenylethyleneglycol:NAD+ oxidoreductase (rxn03333_c), EC 1.1.1.1
   NAD + 3,4-Dihydroxyphenylethyleneglycol ⇌ NADH + H+ + 3,4-Dihydroxymandelaldehyde  (cytosol)
   Genes: 1597__SBML_DOTsSBML_DOT__peg_._2195 or 1597__SBML_DOTsSBML_DOT__peg_._713

sedoheptulose bisphosphate bypass
1. ATP:Sedoheptulose 7-phosphate 1-phosphotransferase (rxn01343_c), EC 2.7.1.11
   ATP + Sedoheptulose7-phosphate ⇌ ADP + H+ + Sedoheptulose 1,7-bisphosphate  (cytosol)
   Genes: 1597__SBML_DOTsSBML_DOT__peg_._1506 or 1597__SBML_DOTsSBML_DOT__peg_._1257

Polyketide sugar unit biosynthesis
1. dTDP-4-amino-4,6-dideoxy-D-glucose ammonia-lyase(dTDP-3-oxo-4,6-dideoxy-D-glucose-forming) (rxn14293_c), EC 4.3.1.-
   dTDP-4-amino-4,6-dideoxy-D-glucose ⇌ NH3 + dTDP-3-oxo-4,6-dideoxy-D-glucose  (cytosol)
   Genes: 1597__SBML_DOTsSBML_DOT__peg_._2333

pentose phosphate pathway (oxidative branch) I
1. D-glucose-6-phosphate:NADP+ 1-oxidoreductase (rxn00604_c), EC 1.1.1.363, 1.1.1.49
   NADP + D-glucose-6-phosphate ⇌ NADPH + H+ + 6-phospho-D-glucono-1-5-lactone  (cytosol)
   Genes: 1597__SBML_DOTsSBML_DOT__peg_._716

2'-deoxymugineic acid phytosiderophore biosynthesis
1. S-adenosyl-L-methionine:S-adenosyl-L-methionine 3-amino-3-carboxypropyltransferase (rxn00055_c), EC 2.5.1.43
   3 S-Adenosyl-L-methionine ⇌ 4 H+ + 3 5-Methylthioadenosine + Nicotianamine  (cytosol)
   Genes: 1597__SBML_DOTsSBML_DOT__peg_._294

superpathway of pentose and pentitol degradation
1. D-Arabinonate hydro-lyase (rxn02172_c), EC 4.2.1.5
   D-Arabinonate ⇌ H2O + 2-Dehydro-3-deoxy-D-xylonate  (cytosol)
   Genes: 1597__SBML_DOTsSBML_DOT__peg_._241

enterobacterial common antigen biosynthesis
1. UDP-N-acetyl-D-glucosamine:undecaprenyl-phosphate N-acetyl-D-glucosamine phosphotransferase (rxn08040_c), EC 2.7.8.33
   UDP-N-acetylglucosamine + Undecaprenylphosphate → UMP + Undecaprenyl diphospho N-acetyl-glucosamine  (cytosol)

poly(ribitol phosphate) wall teichoic acid biosynthesis I (B. subtilis)
1. UDP-N-acetyl-D-mannosamine:N-acetyl-beta-D-glucosaminyldiphosphoundecaprenol beta-1,4-N-acetylmannosaminyltransferase (rxn03852_c), EC 2.4.1.187
   UDP-N-acetyl-D-mannosamine + Undecaprenyl diphospho N-acetyl-glucosamine → UDP + N-Acetyl-beta-D-mannosaminyl-1,4-N-acetyl-D- glucosaminyldiphosphoundecaprenol  (cytosol)

superpathway of chorismate metabolism
1. 1,4-dihydroxy-2-naphthoate octaprenyltransferase (rxn08333_c), EC 2.5.1.74
   1-4-Dihydroxy-2-naphthoate + Farnesylfarnesylgeraniol → CO2 + PPi + 2-Demethylmenaquinol 8  (cytosol)
2. S-adenosylmethione:2-demthylmenaquinole methyltransferase (menaquinone 8) (rxn08130_c), EC 2.1.1.163
   S-Adenosyl-L-methionine + 2-Demethylmenaquinol 8 → S-Adenosyl-homocysteine + H+ + Menaquinol 8  (cytosol)